Prevotella copri CB7 DSM 18205 (maitevs/proyecto_redes): Transport, periplasmatic (part 1 of 2)
Organism: Segatella copri DSM 18205
407 reactions.
The model file names no subsystems; reactions are grouped by the subsystem or pathway that their identifiers have in BiGG, VMH, KEGG or MetaCyc, so a group may be only a fragment of its pathway.

- (S)-propane-1,2-diol [extracellular] <=> (S)-propane-1,2-diol [periplasm]. (S)-propane-1,2-diol diffusion extracellular to periplasm, no gene assigned.
- (S)-propane-1,2-diol [periplasm] <=> (S)-propane-1,2-diol [cytosol]. S-Propane-1,2-diol facilitated transport, periplasmatic, no gene assigned.
- Adenosylcobalamin [extracellular] <=> Adenosylcobalamin [periplasm]. Adenosylcobalamin diffusion extracellular to periplasm, no gene assigned.
- Arabinotriose [extracellular] <=> Arabinotriose [periplasm]. Arabinotriose diffusion extracellular to periplasm, no gene assigned.
- L-arabinose [extracellular] <=> L-arabinose [periplasm]. L-arabinose diffusion extracellular to periplasm, no gene assigned.
- Cob(I)alamin [extracellular] <=> Cob(I)alamin [periplasm]. Cob(I)alamin diffusion extracellular to periplasm, no gene assigned.
- Cob(II)alamin [extracellular] <=> Cob(II)alamin [periplasm]. Cob(II)alamin diffusion extracellular to periplasm, no gene assigned.
- ATP-energy [cytosol] + Cob(II)alamin [periplasm] + H2O [cytosol] => ADP [cytosol] + Cob(II)alamin [cytosol] + H+ [cytosol] + phosphate [cytosol]. Cob(II)alamin transport via ABC system, periplasmatic, no gene assigned.
- ATP-energy [cytosol] + Cadmium [cytosol] + H2O [cytosol] => ADP [cytosol] + Cadmium [periplasm] + H+ [cytosol] + phosphate [cytosol]. Cadmium transport out via ABC system, periplasmatic, no gene assigned.
- Folate [extracellular] <=> Folate [periplasm]. Folate diffusion extracellular to periplasm, no gene assigned.
- ATP-energy [cytosol] + Folate [periplasm] + H2O [cytosol] => ADP [cytosol] + Folate [cytosol] + H+ [cytosol] + phosphate [cytosol]. Folate transport via ECF transporter, periplasmatic, no gene assigned.
- Formate [periplasm] <=> Formate [cytosol]. Formate transport via diffusion, periplasmatic, no gene assigned.
- L-glutamate [extracellular] <=> L-glutamate [periplasm]. L-glutamate diffusion extracellular to periplasm, no gene assigned.
- L-glutamate [periplasm] + Sodium [periplasm] => L-glutamate [cytosol] + Sodium [cytosol]. Major Facilitator (Mfs) Tcdb:2.A.18.6.3, periplasmatic, no gene assigned.
- Potassium [periplasm] <=> Potassium [cytosol]. Potassium transport via uniport reversible (facilitated diffusion), periplasmatic, no gene assigned.
- L-lactate [extracellular] <=> L-lactate [periplasm]. L-lactate diffusion extracellular to periplasm, no gene assigned.
- Maltose [extracellular] <=> Maltose [periplasm]. Maltose diffusion extracellular to periplasm, no gene assigned.
- L-methionine [extracellular] <=> L-methionine [periplasm]. L-methionine diffusion extracellular to periplasm, no gene assigned.
- ATP-energy [cytosol] + H2O [cytosol] + Magnesium (Mg2+) [periplasm] => ADP [cytosol] + H+ [cytosol] + Magnesium (Mg2+) [cytosol] + phosphate [cytosol]. Magnesium transport via ABC system, periplasmatic, no gene assigned.
- Mn2+ [extracellular] <=> Mn2+ [periplasm]. Mn2+ diffusion extracellular to periplasm, no gene assigned.
- ATP-energy [cytosol] + H2O [cytosol] + Mn2+ [periplasm] => ADP [cytosol] + H+ [cytosol] + Mn2+ [cytosol] + phosphate [cytosol]. Manganese transport via ABC system, periplasmatic, no gene assigned.
- Sodium [extracellular] <=> Sodium [periplasm]. Sodium diffusion extracellular to periplasm, no gene assigned.
- H+ [periplasm] + Sodium [cytosol] <=> H+ [cytosol] + Sodium [periplasm]. Sodium Proton Antiporter (H:Na Is 1:1), periplasmatic, no gene assigned.
- Ammonium [periplasm] <=> Ammonium [cytosol]. Transport of Ammonium ion, periplasmatic, no gene assigned.
- Lead [extracellular] <=> Lead [periplasm]. Lead diffusion extracellular to periplasm, no gene assigned.
- ATP-energy [cytosol] + H2O [cytosol] + Lead [cytosol] => ADP [cytosol] + H+ [cytosol] + Lead [periplasm] + phosphate [cytosol]. Lead (Pb+2) ABC transporter, periplasmatic, no gene assigned.
- H+ [periplasm] + phosphate [periplasm] => H+ [cytosol] + phosphate [cytosol]. PIt6b irreversible, periplasmatic, no gene assigned.
- 3 Sodium [periplasm] + phosphate [periplasm] => 3 Sodium [cytosol] + phosphate [cytosol]. PIt7ir, periplasmatic, no gene assigned.
- H+ [periplasm] + Succinate [periplasm] <=> H+ [cytosol] + Succinate [cytosol]. Succinate transport via proton symport, periplasmatic, no gene assigned.
- Thymidine [extracellular] <=> Thymidine [periplasm]. Thymidine diffusion extracellular to periplasm, no gene assigned.
- H+ [periplasm] + Thymidine [periplasm] <=> H+ [cytosol] + Thymidine [cytosol]. Thymidine Transport in via Proton Symport Reversible, periplasmatic, no gene assigned.
- Zinc [extracellular] <=> Zinc [periplasm]. Zinc diffusion extracellular to periplasm, no gene assigned.
- Chloride [periplasm] <=> Chloride [cytosol]. Major Facilitator(MFS) TCDB:2.A.1.14.6, periplasmatic, no gene assigned.
- Acetate [periplasm] <=> Acetate [cytosol]. Acetate transporter, periplasmatic, no gene assigned.
- Cellobiose [extracellular] <=> Cellobiose [periplasm]. Cellobiose diffusion extracellular to periplasm, no gene assigned.
- ATP-energy [cytosol] + Cellobiose [periplasm] + H2O [cytosol] => ADP [cytosol] + Cellobiose [cytosol] + H+ [cytosol] + phosphate [cytosol]. Cellobiose transport via ATP transporter, periplasmatic, no gene assigned.
- Gemcitabine [extracellular] <=> Gemcitabine [periplasm]. Gemcitabine diffusion extracellular to periplasm, no gene assigned.
- ATP-energy [cytosol] + Gemcitabine [periplasm] + H2O [cytosol] => ADP [cytosol] + Gemcitabine [cytosol] + H+ [cytosol] + phosphate [cytosol]. Gemcitabine (2,2-difluorodeoxycytidine) Purine nucleoside ABC transporter, periplasmatic, no gene assigned.
- 2,2-Difluorodeoxyuridine [cytosol] => 2,2-Difluorodeoxyuridine [periplasm]. 2,2-Difluorodeoxyuridine export, periplasmatic, no gene assigned.
- 2,2-Difluorodeoxyuridine [extracellular] <=> 2,2-Difluorodeoxyuridine [periplasm]. 2,2-Difluorodeoxyuridine diffusion extracellular to periplasm, no gene assigned.
- Fumarate [periplasm] + H+ [periplasm] => Fumarate [cytosol] + H+ [cytosol]. Fumarate irreversible transport via symport, periplasmatic, no gene assigned.
- D-glucose [extracellular] <=> D-glucose [periplasm]. D-glucose diffusion extracellular to periplasm, no gene assigned.
- L-lysine [extracellular] <=> L-lysine [periplasm]. L-lysine diffusion extracellular to periplasm, no gene assigned.
- H+ [periplasm] + L-lysine [cytosol] <=> H+ [cytosol] + L-lysine [periplasm]. L-lysine transport out via proton antiport reversible, periplasmatic, no gene assigned.
- H+ [cytosol] + Propionate [cytosol] <=> H+ [periplasm] + Propionate [periplasm]. Propionate transport via proton symport reversible, periplasmatic, no gene assigned.
- H+ [cytosol] + Diphosphate [cytosol] => H+ [periplasm] + Diphosphate [periplasm]. Diphosphate export via proton symport, periplasmatic, no gene assigned.
- R406 [extracellular] <=> R406 [periplasm]. R406 diffusion extracellular to periplasm, no gene assigned.
- H+ [periplasm] + L-Rhamnose [periplasm] <=> H+ [cytosol] + L-Rhamnose [cytosol]. L-rhamnose transport via proton symport, periplasmatic, no gene assigned.
- Hypoxanthine [extracellular] <=> Hypoxanthine [periplasm]. Hypoxanthine diffusion extracellular to periplasm, no gene assigned.
- Hypoxanthine [periplasm] => Hypoxanthine [cytosol]. Hypoxanthine transport irreversible, periplasmatic, no gene assigned.
- Aldehydo-D-xylose [extracellular] <=> Aldehydo-D-xylose [periplasm]. Aldehydo-D-xylose diffusion extracellular to periplasm, no gene assigned.
- Aldehydo-D-xylose [periplasm] <=> Aldehydo-D-xylose [cytosol]. D-Xylose Reversible Transport, periplasmatic, no gene assigned.
- 7-Aminoclonazepam [extracellular] <=> 7-Aminoclonazepam [periplasm]. 7-Aminoclonazepam diffusion extracellular to periplasm, no gene assigned.
- 7-Aminoclonazepam [periplasm] <=> 7-Aminoclonazepam [cytosol]. 7-Aminoclonazepam transport, reversible, hypothetical reaction, periplasmatic, no gene assigned.
- 7-Amino Nitrozepam [extracellular] <=> 7-Amino Nitrozepam [periplasm]. 7-Amino Nitrozepam diffusion extracellular to periplasm, no gene assigned.
- 7-Amino Nitrozepam [periplasm] <=> 7-Amino Nitrozepam [cytosol]. 7-Amino Nitrozepam transport, reversible, hypothetical reaction, periplasmatic, no gene assigned.
- Chloramphenicol [extracellular] <=> Chloramphenicol [periplasm]. Chloramphenicol diffusion extracellular to periplasm, no gene assigned.
- Chloramphenicol [periplasm] <=> Chloramphenicol [cytosol]. Chloramphenicol transport, reversible, hypothetical reaction, periplasmatic, no gene assigned.
- Clonazepam [extracellular] <=> Clonazepam [periplasm]. Clonazepam diffusion extracellular to periplasm, no gene assigned.
- Clonazepam [periplasm] <=> Clonazepam [cytosol]. Clonazepam transport, reversible, hypothetical reaction, periplasmatic, no gene assigned.
- Nitrosochloramphenicol [extracellular] <=> Nitrosochloramphenicol [periplasm]. Nitrosochloramphenicol diffusion extracellular to periplasm, no gene assigned.
- Nitrosochloramphenicol [periplasm] <=> Nitrosochloramphenicol [cytosol]. Nitrosochloramphenicol transport, reversible, hypothetical reaction, periplasmatic, no gene assigned.
- Nitrazepam, Benzalin, Neozepam [extracellular] <=> Nitrazepam, Benzalin, Neozepam [periplasm]. Nitrazepam, Benzalin, Neozepam diffusion extracellular to periplasm, no gene assigned.
- Nitrazepam, Benzalin, Neozepam [periplasm] <=> Nitrazepam, Benzalin, Neozepam [cytosol]. Nitrazepam transport, reversible, hypothetical reaction, periplasmatic, no gene assigned.
- Prontosil [extracellular] <=> Prontosil [periplasm]. Prontosil diffusion extracellular to periplasm, no gene assigned.
- Pyridoxal [periplasm] <=> Pyridoxal [cytosol]. Transport of Pyridoxal , periplasmatic, no gene assigned.
- ATP-energy [cytosol] + Co2+ [periplasm] + H2O [cytosol] => ADP [cytosol] + Co2+ [cytosol] + H+ [cytosol] + phosphate [cytosol]. Cobalt transport via ABC system, periplasmatic, no gene assigned.
- ATP-energy [cytosol] + H2O [cytosol] + Lactose [periplasm] => ADP [cytosol] + H+ [cytosol] + Lactose [cytosol] + phosphate [cytosol]. Lactose transport via ABC system (import), periplasmatic, no gene assigned.
- Mannotriose (beta-1,4) [extracellular] <=> Mannotriose (beta-1,4) [periplasm]. Mannotriose (beta-1,4) diffusion extracellular to periplasm, no gene assigned.
- ATP-energy [cytosol] + H2O [cytosol] + Mannotriose (beta-1,4) [periplasm] => ADP [cytosol] + H+ [cytosol] + Mannotriose (beta-1,4) [cytosol] + phosphate [cytosol]. Mannotriose transport via ABC transporter, periplasmatic, no gene assigned.
- Stachyose [extracellular] <=> Stachyose [periplasm]. Stachyose diffusion extracellular to periplasm, no gene assigned.
- ATP-energy [cytosol] + H2O [cytosol] + Stachyose [periplasm] => ADP [cytosol] + H+ [cytosol] + phosphate [cytosol] + Stachyose [cytosol]. Stachyose transport via ABC system (import), periplasmatic, no gene assigned.
- H+ [periplasm] + Sucrose [periplasm] => H+ [cytosol] + Sucrose [cytosol]. Sucrose transport in via proton symport, periplasmatic, no gene assigned.
- Lactulose [extracellular] <=> Lactulose [periplasm]. Lactulose diffusion extracellular to periplasm, no gene assigned.
- Adenosine [periplasm] + H+ [periplasm] <=> Adenosine [cytosol] + H+ [cytosol]. Adenosine Transport Cnt3, periplasmatic, no gene assigned.
- Cytidine [periplasm] + H+ [periplasm] <=> Cytidine [cytosol] + H+ [cytosol]. Cytidine Transport in via Proton Symport, Reversible, periplasmatic, no gene assigned.
- 2-deoxyadenosine [extracellular] <=> 2-deoxyadenosine [periplasm]. 2-deoxyadenosine diffusion extracellular to periplasm, no gene assigned.
- 2-deoxyadenosine [periplasm] + H+ [periplasm] <=> 2-deoxyadenosine [cytosol] + H+ [cytosol]. Deoxyadenosine transport in via proton symport reversible, periplasmatic, no gene assigned.
- Deoxycytidine [periplasm] + H+ [periplasm] <=> Deoxycytidine [cytosol] + H+ [cytosol]. Deoxycytidine transport in via proton symport reversible, periplasmatic, no gene assigned.
- Deoxyinosine [extracellular] <=> Deoxyinosine [periplasm]. Deoxyinosine diffusion extracellular to periplasm, no gene assigned.
- H+ [periplasm] + Uridine [periplasm] <=> H+ [cytosol] + Uridine [cytosol]. Uridine Transport in via Proton Symport Reversible, periplasmatic, no gene assigned.
- Raffinose [extracellular] <=> Raffinose [periplasm]. Raffinose diffusion extracellular to periplasm, no gene assigned.
- ATP-energy [cytosol] + H2O [cytosol] + Raffinose [periplasm] => ADP [cytosol] + H+ [cytosol] + phosphate [cytosol] + Raffinose [cytosol]. Raffinose transport via ABC system (import), periplasmatic, no gene assigned.
- Brivudine [extracellular] <=> Brivudine [periplasm]. Brivudine diffusion extracellular to periplasm, no gene assigned.
- Brivudine [periplasm] + H+ [periplasm] => Brivudine [cytosol] + H+ [cytosol]. Brivudine transport in via proton symport, periplasmatic, no gene assigned.
- (E)-5-(2-Bromovinyl)Uracil [cytosol] => (E)-5-(2-Bromovinyl)Uracil [periplasm]. (E)-5-(2-Bromovinyl)Uracil export, periplasmatic, no gene assigned.
- (E)-5-(2-Bromovinyl)Uracil [extracellular] <=> (E)-5-(2-Bromovinyl)Uracil [periplasm]. (E)-5-(2-Bromovinyl)Uracil diffusion extracellular to periplasm, no gene assigned.
- Guanosine [periplasm] + H+ [periplasm] <=> Guanosine [cytosol] + H+ [cytosol]. Guanosine Transport in via Proton Symport Reversible, periplasmatic, no gene assigned.
- Sorivudine [extracellular] <=> Sorivudine [periplasm]. Sorivudine diffusion extracellular to periplasm, no gene assigned.
- H+ [periplasm] + Sorivudine [periplasm] => H+ [cytosol] + Sorivudine [cytosol]. Sorivudine transport in via proton symport, periplasmatic, no gene assigned.
- 1-hydroxy-S-ibuprofen-glucuronide [extracellular] <=> 1-hydroxy-S-ibuprofen-glucuronide [periplasm]. 1-hydroxy S-ibuprofen-glucuronide diffusion extracellular to periplasm, no gene assigned.
- 1-hydroxy-S-ibuprofen [extracellular] <=> 1-hydroxy-S-ibuprofen [periplasm]. 1-hydroxy S-ibuprofen diffusion extracellular to periplasm, no gene assigned.
- 1-OH-midazolam-glucuronide [extracellular] <=> 1-OH-midazolam-glucuronide [periplasm]. 1-OH-midazolam-glucuronide diffusion extracellular to periplasm, no gene assigned.
- 1-OH-midazolam [extracellular] <=> 1-OH-midazolam [periplasm]. 1-OH-midazolam diffusion extracellular to periplasm, no gene assigned.
- 2-hydroxy-atorvastatin-acyl-glucuronide [extracellular] <=> 2-hydroxy-atorvastatin-acyl-glucuronide [periplasm]. 2-hydroxy-atorvastatin-acyl-glucuronide diffusion extracellular to periplasm, no gene assigned.
- 2-hydroxy-atorvastatin acid / ortho-hydroxy-atorvastatin acid [extracellular] <=> 2-hydroxy-atorvastatin acid / ortho-hydroxy-atorvastatin acid [periplasm]. 2-hydroxy-atorvastatin-acid / ortho-hydroxy-atorvastatin acid diffusion extracellular to periplasm, no gene assigned.
- 2-hydroxy-atorvastatin-lactone-glucuronide [extracellular] <=> 2-hydroxy-atorvastatin-lactone-glucuronide [periplasm]. 2-hydroxy-atorvastatin-lactone-glucuronide diffusion extracellular to periplasm, no gene assigned.
- 2-hydroxy-atorvastatin-lactone / ortho-hydroxy-atorvastatin lactone [extracellular] <=> 2-hydroxy-atorvastatin-lactone / ortho-hydroxy-atorvastatin lactone [periplasm]. 2-hydroxy-atorvastatin-lactone / ortho-hydroxy-atorvastatin lactone diffusion extracellular to periplasm, no gene assigned.
- 2-hydroxy-S-ibuprofen-glucuronide [extracellular] <=> 2-hydroxy-S-ibuprofen-glucuronide [periplasm]. 2-hydroxy S-ibuprofen-glucuronide diffusion extracellular to periplasm, no gene assigned.
- 2-hydroxy-S-ibuprofen [extracellular] <=> 2-hydroxy-S-ibuprofen [periplasm]. 2-hydroxy-S-ibuprofen diffusion extracellular to periplasm, no gene assigned.
- 2-Hydroxy Carbamazepine Glucuronide [extracellular] <=> 2-Hydroxy Carbamazepine Glucuronide [periplasm]. 2-Hydroxy Carbamazepine Glucuronide diffusion extracellular to periplasm, no gene assigned.
- 2-Hydroxycarbamazepine [extracellular] <=> 2-Hydroxycarbamazepine [periplasm]. 2-Hydroxycarbamazepine diffusion extracellular to periplasm, no gene assigned.
- 2-Hydroxymetronidazole Glucuronide [extracellular] <=> 2-Hydroxymetronidazole Glucuronide [periplasm]. 2-Hydroxymetronidazole Glucuronide diffusion extracellular to periplasm, no gene assigned.
- 2-Hydroxymetronidazole [extracellular] <=> 2-Hydroxymetronidazole [periplasm]. 2-Hydroxymetronidazole diffusion extracellular to periplasm, no gene assigned.
- 3-hydroxy-S-ibuprofen-glucuronide [extracellular] <=> 3-hydroxy-S-ibuprofen-glucuronide [periplasm]. 3-hydroxy S-ibuprofen-glucuronide diffusion extracellular to periplasm, no gene assigned.
- 3-hydroxy-S-ibuprofen [extracellular] <=> 3-hydroxy-S-ibuprofen [periplasm]. 3-hydroxy S-ibuprofen diffusion extracellular to periplasm, no gene assigned.
- 3-methoxy-acetaminophen [extracellular] <=> 3-methoxy-acetaminophen [periplasm]. 3-methoxy-acetaminophen diffusion extracellular to periplasm, no gene assigned.
- 3-Hydroxy Carbamazepine Glucuronide [extracellular] <=> 3-Hydroxy Carbamazepine Glucuronide [periplasm]. 3-Hydroxy Carbamazepine Glucuronide diffusion extracellular to periplasm, no gene assigned.
- 3-Hydroxycarbamazepine [extracellular] <=> 3-Hydroxycarbamazepine [periplasm]. 3-Hydroxycarbamazepine diffusion extracellular to periplasm, no gene assigned.
- 3-Hydroxydesloratadine Glucuronide [extracellular] <=> 3-Hydroxydesloratadine Glucuronide [periplasm]. 3-Hydroxydesloratadine Glucuronide diffusion extracellular to periplasm, no gene assigned.
- 3-Hydroxydesloratadine [extracellular] <=> 3-Hydroxydesloratadine [periplasm]. 3-Hydroxydesloratadine diffusion extracellular to periplasm, no gene assigned.
- 3-Hydroxy-N-desethylamiodarone Glucuronide (3-Hydroxy-MDEA-Glc) (M15) [extracellular] <=> 3-Hydroxy-N-desethylamiodarone Glucuronide (3-Hydroxy-MDEA-Glc) (M15) [periplasm]. 3-Hydroxy N-Desethylamiodarone Glucuronide (3-Hydroxy_MDEA_Glc) (M15) diffusion extracellular to periplasm, no gene assigned.
- 3-Hydroxy-N-desethylamiodarone (3-Hydroxy-MDEA) (M8) [extracellular] <=> 3-Hydroxy-N-desethylamiodarone (3-Hydroxy-MDEA) (M8) [periplasm]. 3-Hydroxy N-Desethylamiodarone (3-Hydroxy_MDEA) (M8) diffusion extracellular to periplasm, no gene assigned.
- 3-Hydroxymorphinan O-Glucuronide [extracellular] <=> 3-Hydroxymorphinan O-Glucuronide [periplasm]. 3-Hydroxymorphinan O-Glucuronide diffusion extracellular to periplasm, no gene assigned.
- 3-Hydroxymorphinan [extracellular] <=> 3-Hydroxymorphinan [periplasm]. 3-Hydroxymorphinan diffusion extracellular to periplasm, no gene assigned.
- 4-Dehydroxytempol 1-O-Glucuronide [extracellular] <=> 4-Dehydroxytempol 1-O-Glucuronide [periplasm]. 4-Dehydroxytempol 1-O-Glucuronide diffusion extracellular to periplasm, no gene assigned.
- 4-Dehydroxytempol [extracellular] <=> 4-Dehydroxytempol [periplasm]. 4-Dehydroxytempol diffusion extracellular to periplasm, no gene assigned.
- 4-OH-midazolam-glucuronide [extracellular] <=> 4-OH-midazolam-glucuronide [periplasm]. 4-OH-midazolam-glucuronide diffusion extracellular to periplasm, no gene assigned.
- 4-OH-midazolam [extracellular] <=> 4-OH-midazolam [periplasm]. 4-OH-midazolam diffusion extracellular to periplasm, no gene assigned.
- 4-Hydroxydiclofenac Glucuronide [extracellular] <=> 4-Hydroxydiclofenac Glucuronide [periplasm]. 4-Hydroxydiclofenac Glucuronide diffusion extracellular to periplasm, no gene assigned.
- 4-Hydroxydiclofenac [extracellular] <=> 4-Hydroxydiclofenac [periplasm]. 4-Hydroxydiclofenac diffusion extracellular to periplasm, no gene assigned.
- 4-Hydroxybenzyl Ketoprofen Glucuronide [extracellular] <=> 4-Hydroxybenzyl Ketoprofen Glucuronide [periplasm]. 4-Hydroxybenzyl Ketoprofen Glucuronide diffusion extracellular to periplasm, no gene assigned.
- 4-Hydroxybenzyl Ketoprofen [extracellular] <=> 4-Hydroxybenzyl Ketoprofen [periplasm]. 4-Hydroxybenzyl Ketoprofen diffusion extracellular to periplasm, no gene assigned.
- 4-Hydroxy Levamisole Glucuronide [extracellular] <=> 4-Hydroxy Levamisole Glucuronide [periplasm]. 4-Hydroxy Levamisole Glucuronide diffusion extracellular to periplasm, no gene assigned.
- 4-Hydroxy Levamisole (M1) [extracellular] <=> 4-Hydroxy Levamisole (M1) [periplasm]. 4-Hydroxy Levamisole (M1) diffusion extracellular to periplasm, no gene assigned.
- 4-Hydroxymethamphetamine Glucuronide [extracellular] <=> 4-Hydroxymethamphetamine Glucuronide [periplasm]. 4-Hydroxymethamphetamine Glucuronide diffusion extracellular to periplasm, no gene assigned.
- 4-Hydroxymethamphetamine [extracellular] <=> 4-Hydroxymethamphetamine [periplasm]. 4-Hydroxymethamphetamine diffusion extracellular to periplasm, no gene assigned.
- 4-Hydroxypropranolol Glucuronide [extracellular] <=> 4-Hydroxypropranolol Glucuronide [periplasm]. 4-Hydroxypropranolol Glucuronide diffusion extracellular to periplasm, no gene assigned.
- 4-Hydroxypropanolol [extracellular] <=> 4-Hydroxypropanolol [periplasm]. 4-Hydroxypropanolol diffusion extracellular to periplasm, no gene assigned.
- 4-Hydroxy Triazolam Glucuronide [extracellular] <=> 4-Hydroxy Triazolam Glucuronide [periplasm]. 4-Hydroxy Triazolam Glucuronide diffusion extracellular to periplasm, no gene assigned.
- 4-Hydroxytriazolam [extracellular] <=> 4-Hydroxytriazolam [periplasm]. 4-Hydroxytriazolam diffusion extracellular to periplasm, no gene assigned.
- 4-Hydroxyvoriconazole Glucuronide [extracellular] <=> 4-Hydroxyvoriconazole Glucuronide [periplasm]. 4-Hydroxyvoriconazole Glucuronide diffusion extracellular to periplasm, no gene assigned.
- 4-Hydroxyvoriconazole [extracellular] <=> 4-Hydroxyvoriconazole [periplasm]. 4-Hydroxyvoriconazole diffusion extracellular to periplasm, no gene assigned.
- 5-hydroxy-fluvastatin-glucuronide [extracellular] <=> 5-hydroxy-fluvastatin-glucuronide [periplasm]. 5-hydroxy-fluvastatin-glucuronide diffusion extracellular to periplasm, no gene assigned.
- 5-hydroxy-fluvastatin [extracellular] <=> 5-hydroxy-fluvastatin [periplasm]. 5-hydroxy-fluvastatin diffusion extracellular to periplasm, no gene assigned.
- 5-Hydroxy-Sulfapyridine-O-Glucuronide [extracellular] <=> 5-Hydroxy-Sulfapyridine-O-Glucuronide [periplasm]. 5-Hydroxy-Sulfapyridine-O-Glucuronide diffusion extracellular to periplasm, no gene assigned.
- 5-Hydroxy-Sulfapyridine [extracellular] <=> 5-Hydroxy-Sulfapyridine [periplasm]. 5-Hydroxy-Sulfapyridine diffusion extracellular to periplasm, no gene assigned.
- 6-beta-OH-gliclazide-glucuronide [extracellular] <=> 6-beta-OH-gliclazide-glucuronide [periplasm]. 6-beta-OH-gliclazide-glucuronide diffusion extracellular to periplasm, no gene assigned.
- 6-beta-OH-gliclazide [extracellular] <=> 6-beta-OH-gliclazide [periplasm]. 6-beta-OH-gliclazide diffusion extracellular to periplasm, no gene assigned.
- 6-hydroxy-fluvastatin-glucuronide [extracellular] <=> 6-hydroxy-fluvastatin-glucuronide [periplasm]. 6-hydroxy-fluvastatin-glucuronide diffusion extracellular to periplasm, no gene assigned.
- 6-hydroxy-fluvastatin [extracellular] <=> 6-hydroxy-fluvastatin [periplasm]. 6-hydroxy-fluvastatin diffusion extracellular to periplasm, no gene assigned.
- 7-beta-OH-gliclazide-glucuronide [extracellular] <=> 7-beta-OH-gliclazide-glucuronide [periplasm]. 7-beta-OH-gliclazide-glucuronide diffusion extracellular to periplasm, no gene assigned.
- 7-beta-OH-gliclazide [extracellular] <=> 7-beta-OH-gliclazide [periplasm]. 7-beta-OH-gliclazide diffusion extracellular to periplasm, no gene assigned.
- 7-hydroxy-Efavirenz Glucuronide [extracellular] <=> 7-hydroxy-Efavirenz Glucuronide [periplasm]. 7-hydroxy-Efavirenz Glucuronide diffusion extracellular to periplasm, no gene assigned.
- 7-hydroxy-Efavirenz [extracellular] <=> 7-hydroxy-Efavirenz [periplasm]. 7-hydroxy-Efavirenz diffusion extracellular to periplasm, no gene assigned.
- 8,14-Dihydroxyefavirenz Glucuronide [extracellular] <=> 8,14-Dihydroxyefavirenz Glucuronide [periplasm]. 8,14-Dihydroxyefavirenz Glucuronide diffusion extracellular to periplasm, no gene assigned.
- 8,14-Dihydroxyefavirenz [extracellular] <=> 8,14-Dihydroxyefavirenz [periplasm]. 8,14-Dihydroxyefavirenz diffusion extracellular to periplasm, no gene assigned.
- 8-hydroxy-Efavirenz Glucuronide [extracellular] <=> 8-hydroxy-Efavirenz Glucuronide [periplasm]. 8-hydroxy-Efavirenz Glucuronide diffusion extracellular to periplasm, no gene assigned.
- 8-hydroxy-Efavirenz [extracellular] <=> 8-hydroxy-Efavirenz [periplasm]. 8-hydroxy-Efavirenz diffusion extracellular to periplasm, no gene assigned.
- Acetaminophen glucuronide [extracellular] <=> Acetaminophen glucuronide [periplasm]. Acetaminophen glucuronide diffusion extracellular to periplasm, no gene assigned.
- Acetaminophen Glucuronide [extracellular] <=> Acetaminophen Glucuronide [periplasm]. Acetaminophen Glucuronide diffusion extracellular to periplasm, no gene assigned.
- Acetaminophen/ paracetamol [extracellular] <=> Acetaminophen/ paracetamol [periplasm]. Acetaminophen/ paracetamol diffusion extracellular to periplasm, no gene assigned.
- Acetyl 4-Aminobenzoylglycine Glucuronide [extracellular] <=> Acetyl 4-Aminobenzoylglycine Glucuronide [periplasm]. Acetyl 4-Aminobenzoylglycine Glucuronide diffusion extracellular to periplasm, no gene assigned.
- Acetyl 4-Aminobenzoylglycine [extracellular] <=> Acetyl 4-Aminobenzoylglycine [periplasm]. Acetyl 4-Aminobenzoylglycine diffusion extracellular to periplasm, no gene assigned.
- 4-Hydroxyalprazolam Glucuronide [extracellular] <=> 4-Hydroxyalprazolam Glucuronide [periplasm]. 4-Hydroxyalprazolam Glucuronide diffusion extracellular to periplasm, no gene assigned.
- 4-Hydroxyalprazolam [extracellular] <=> 4-Hydroxyalprazolam [periplasm]. 4-Hydroxyalprazolam diffusion extracellular to periplasm, no gene assigned.
- Alpha-Hydroxyalprazolam Glucuronide [extracellular] <=> Alpha-Hydroxyalprazolam Glucuronide [periplasm]. Alpha-Hydroxyalprazolam Glucuronide diffusion extracellular to periplasm, no gene assigned.
- Alpha-Hydroxyalprazolam [extracellular] <=> Alpha-Hydroxyalprazolam [periplasm]. Alpha-Hydroxyalprazolam diffusion extracellular to periplasm, no gene assigned.
- Desmethylalfentanil Glucuronide (AM14 Glucuronide) [extracellular] <=> Desmethylalfentanil Glucuronide (AM14 Glucuronide) [periplasm]. Desmethylalfentanil Glucuronide (AM14 Glucuronide) diffusion extracellular to periplasm, no gene assigned.
- Desmethylalfentanil (AM14) [extracellular] <=> Desmethylalfentanil (AM14) [periplasm]. Desmethylalfentanil (AM14) diffusion extracellular to periplasm, no gene assigned.
- AM1c (cyclosporine) [extracellular] <=> AM1c (cyclosporine) [periplasm]. AM1c (cyclosporine) diffusion extracellular to periplasm, no gene assigned.
- AM1c-glucuronide (cyclosporine) [extracellular] <=> AM1c-glucuronide (cyclosporine) [periplasm]. AM1c-glucuronide (cyclosporine) diffusion extracellular to periplasm, no gene assigned.
- N-(4-Hydroxyphenyl)Propanamide Glucuronide (AM5 Glucuronide) [extracellular] <=> N-(4-Hydroxyphenyl)Propanamide Glucuronide (AM5 Glucuronide) [periplasm]. N-(4-Hydroxyphenyl)Propanamide Glucuronide (AM5 Glucuronide) diffusion extracellular to periplasm, no gene assigned.
- N-(4-Hydroxyphenyl)Propanamide (AM5) [extracellular] <=> N-(4-Hydroxyphenyl)Propanamide (AM5) [periplasm]. N-(4-Hydroxyphenyl)Propanamide (AM5) diffusion extracellular to periplasm, no gene assigned.
- Desmethylnoralfentanil Glucuronide (AM6 Glucuronide) [extracellular] <=> Desmethylnoralfentanil Glucuronide (AM6 Glucuronide) [periplasm]. Desmethylnoralfentanil Glucuronide (AM6 Glucuronide) diffusion extracellular to periplasm, no gene assigned.
- Desmethylnoralfentanil (AM6) [extracellular] <=> Desmethylnoralfentanil (AM6) [periplasm]. Desmethylnoralfentanil (AM6) diffusion extracellular to periplasm, no gene assigned.
- Carboxylamiodarone Glucuronide (M19) [extracellular] <=> Carboxylamiodarone Glucuronide (M19) [periplasm]. Carboxylamiodarone Glucuronide (M19) diffusion extracellular to periplasm, no gene assigned.
- Carboxylamiodarone (M12) [extracellular] <=> Carboxylamiodarone (M12) [periplasm]. Carboxylamiodarone (M12) diffusion extracellular to periplasm, no gene assigned.
- Amiodarone Glucuronide (M16) [extracellular] <=> Amiodarone Glucuronide (M16) [periplasm]. Amiodarone Glucuronide (M16) diffusion extracellular to periplasm, no gene assigned.
- Amiodarone [extracellular] <=> Amiodarone [periplasm]. Amiodarone diffusion extracellular to periplasm, no gene assigned.
- Amantadine M6 Glucuronide [extracellular] <=> Amantadine M6 Glucuronide [periplasm]. Amantadine M6 Glucuronide diffusion extracellular to periplasm, no gene assigned.
- Oxidation Product Of M3 M6 [extracellular] <=> Oxidation Product Of M3 M6 [periplasm]. Oxidation Product Of M3 M6 diffusion extracellular to periplasm, no gene assigned.
- 4-Aminobenzoylglycine Glucuronide [extracellular] <=> 4-Aminobenzoylglycine Glucuronide [periplasm]. 4-Aminobenzoylglycine Glucuronide diffusion extracellular to periplasm, no gene assigned.
- 4-Aminobenzoylglycine [extracellular] <=> 4-Aminobenzoylglycine [periplasm]. 4-Aminobenzoylglycine diffusion extracellular to periplasm, no gene assigned.
- Atorvastatin acid [extracellular] <=> Atorvastatin acid [periplasm]. Atorvastatin-acid diffusion extracellular to periplasm, no gene assigned.
- Atorvastatin-acyl-glucuronide / G2 [extracellular] <=> Atorvastatin-acyl-glucuronide / G2 [periplasm]. Atorvastatin-acyl-glucuronide / G2 diffusion extracellular to periplasm, no gene assigned.
- Atorvastatin-ether-glucuronide -G1 [extracellular] <=> Atorvastatin-ether-glucuronide -G1 [periplasm]. Atorvastatin-ether-glucuronide -G1 diffusion extracellular to periplasm, no gene assigned.
- Atorvastatin-lactone-ether-glucuronide / G3 [extracellular] <=> Atorvastatin-lactone-ether-glucuronide / G3 [periplasm]. Atorvastatin-lactone-ether-glucuronide / G3 diffusion extracellular to periplasm, no gene assigned.
- Atorvastatin-lactone [extracellular] <=> Atorvastatin-lactone [periplasm]. Atorvastatin-lactone diffusion extracellular to periplasm, no gene assigned.
- Bis-(P-Hydroxy-Phenyl)-Pyridyl-2-Methane Glucuronide [extracellular] <=> Bis-(P-Hydroxy-Phenyl)-Pyridyl-2-Methane Glucuronide [periplasm]. Bis-(P-Hydroxy-Phenyl)-Pyridyl-2-Methane Glucuronide diffusion extracellular to periplasm, no gene assigned.
- (Bis-(P-Hydroxyphenyl)-Pyridyl-2-Methane [extracellular] <=> (Bis-(P-Hydroxyphenyl)-Pyridyl-2-Methane [periplasm]. (Bis-(P-Hydroxyphenyl)-Pyridyl-2-Methane diffusion extracellular to periplasm, no gene assigned.
- BILR 355 [extracellular] <=> BILR 355 [periplasm]. BILR 355 diffusion extracellular to periplasm, no gene assigned.
- BILR M10 [extracellular] <=> BILR M10 [periplasm]. BILR M10 diffusion extracellular to periplasm, no gene assigned.
- BILR M12 [extracellular] <=> BILR M12 [periplasm]. BILR M12 diffusion extracellular to periplasm, no gene assigned.
- BILR M14 [extracellular] <=> BILR M14 [periplasm]. BILR M14 diffusion extracellular to periplasm, no gene assigned.
- BILR M15 [extracellular] <=> BILR M15 [periplasm]. BILR M15 diffusion extracellular to periplasm, no gene assigned.
- BILR M16 [extracellular] <=> BILR M16 [periplasm]. BILR M16 diffusion extracellular to periplasm, no gene assigned.
- BILR M7 [extracellular] <=> BILR M7 [periplasm]. BILR M7 diffusion extracellular to periplasm, no gene assigned.
- Bosentan Glucuronide [extracellular] <=> Bosentan Glucuronide [periplasm]. Bosentan Glucuronide diffusion extracellular to periplasm, no gene assigned.
- Bosentan [extracellular] <=> Bosentan [periplasm]. Bosentan diffusion extracellular to periplasm, no gene assigned.
- Benzoic Acid Glucuronide [extracellular] <=> Benzoic Acid Glucuronide [periplasm]. Benzoic Acid Glucuronide diffusion extracellular to periplasm, no gene assigned.
- S-carboxy ibuprofen glucuronide [extracellular] <=> S-carboxy ibuprofen glucuronide [periplasm]. S-carboxy ibuprofen glucuronide diffusion extracellular to periplasm, no gene assigned.
- S-carboxy ibuprofen [extracellular] <=> S-carboxy ibuprofen [periplasm]. S-carboxy ibuprofen diffusion extracellular to periplasm, no gene assigned.
- Carbamazepine Glucuronide [extracellular] <=> Carbamazepine Glucuronide [periplasm]. Carbamazepine Glucuronide diffusion extracellular to periplasm, no gene assigned.
- Carbamazepine [extracellular] <=> Carbamazepine [periplasm]. Carbamazepine diffusion extracellular to periplasm, no gene assigned.
- CD6168 Glucuronide [extracellular] <=> CD6168 Glucuronide [periplasm]. CD6168 Glucuronide diffusion extracellular to periplasm, no gene assigned.
- CD6168 [extracellular] <=> CD6168 [periplasm]. CD6168 diffusion extracellular to periplasm, no gene assigned.
- Chloramphenicol 3-Glucuronide [extracellular] <=> Chloramphenicol 3-Glucuronide [periplasm]. Chloramphenicol 3-Glucuronide diffusion extracellular to periplasm, no gene assigned.
- Carboxycelecoxib Glucuronide [extracellular] <=> Carboxycelecoxib Glucuronide [periplasm]. Carboxycelecoxib Glucuronide diffusion extracellular to periplasm, no gene assigned.
- Carboxycelecoxib [extracellular] <=> Carboxycelecoxib [periplasm]. Carboxycelecoxib diffusion extracellular to periplasm, no gene assigned.
- Celecoxib Glucuronide [extracellular] <=> Celecoxib Glucuronide [periplasm]. Celecoxib Glucuronide diffusion extracellular to periplasm, no gene assigned.
- Celecoxib [extracellular] <=> Celecoxib [periplasm]. Celecoxib diffusion extracellular to periplasm, no gene assigned.
- Clopidogrel Carboxylic Acid [extracellular] <=> Clopidogrel Carboxylic Acid [periplasm]. Clopidogrel Carboxylic Acid diffusion extracellular to periplasm, no gene assigned.
- Clopidogrel Acyl-Beta-D-glucuronide [extracellular] <=> Clopidogrel Acyl-Beta-D-glucuronide [periplasm]. Clopidogrel Acyl-Beta-D-Glucuronide diffusion extracellular to periplasm, no gene assigned.
- Cerivastatin-M1 [extracellular] <=> Cerivastatin-M1 [periplasm]. Cerivastatin-M1 diffusion extracellular to periplasm, no gene assigned.
- Cerivastatin-M23 [extracellular] <=> Cerivastatin-M23 [periplasm]. Cerivastatin-M23 diffusion extracellular to periplasm, no gene assigned.